Organism: Saccharomyces cerevisiae S288C
Source: YMDB

Reactions of these enzymes among the pathway's metabolites:
1. PA(10:0/10:0) + Hydrogen Ion + Cytidine triphosphate => Pyrophosphate + CDP-DG(10:0/10:0); enzyme: Phosphatidate cytidylyltransferase (CDS1), Phosphatidate cytidylyltransferase, mitochondrial (TAM41)
2. CDP-DG(10:0/10:0) + Glycerol 3-phosphate => PGP(10:0/10:0) + hydron + Cytidine monophosphate; enzyme: CDP-diacylglycerol--glycerol-3-phosphate 3-phosphatidyltransferase (PGS1)
3. PGP(10:0/10:0) + water => phosphate + PG(10:0/10:0); enzyme: Phosphatidylglycerophosphatase GEP4, mitochondrial (GEP4)
4. PG(10:0/10:0) + CDP-DG(16:1(9Z)/24:1(11Z)) => Cytidine monophosphate + Hydrogen Ion + CL(10:0/10:0/16:1(9Z)/24:1(11Z)); enzyme: Cardiolipin synthase (CRD1)
5. CL(10:0/10:0/16:1(9Z)/24:1(11Z)) => 1-MLCL(0:0/10:0/10:0/16:1(9Z)); enzyme: Cld1p (N1P9W4)
6. 2-MLCL(10:0/10:0/16:1(9Z)/0:0) => CL(10:0/10:0/16:1(9Z)/24:1(11Z)); enzyme: Taz1p (N1NWI7)

Proteins:
Probable 1-acyl-sn-glycerol-3-phosphate acyltransferase (SLC1, YDL052C, P33333); Glycerol-3-phosphate O-acyltransferase 1 (GPT1, YBL011W, P32784); Glycerol-3-phosphate O-acyltransferase 2 (GPT2, YKR067W, P36148); Lysophospholipid acyltransferase (ALE1, YOR175C, Q08548); CDP-diacylglycerol--glycerol-3-phosphate 3-phosphatidyltransferase (PGS1, YCL004W, P25578); Phosphatidate cytidylyltransferase (CDS1, YBR029C, P38221); Cardiolipin synthase (CRD1, YDL142C, Q07560); Lipase 5 (TGL5, YOR081C, Q12043); Lipase 4 (TGL4, YKR089C, P36165); Phosphatidylglycerophosphatase GEP4, mitochondrial (GEP4, YHR100C, P38812); Taz1p (N1NWI7); Cld1p (N1P9W4); Mitochondrial distribution and morphology protein 35 (MDM35, YKL053C-A, O60200); Mitochondrial distribution and morphology protein 10 (MDM10, YAL010C, P18409); Maintenance of mitochondrial morphology protein 1 (MMM1, YLL006W, P41800); Mitochondrial distribution and morphology protein 34 (MDM34, YGL219C, P53083); Phosphatidate cytidylyltransferase, mitochondrial (TAM41, YGR046W, P53230); Protein UPS1, mitochondrial (UPS1, YLR193C, Q05776); Lysophosphatidic acid:oleoyl-CoA acyltransferase 1 (LOA1, YPR139C, Q06508); Mitochondrial distribution and morphology protein 12 (MDM12, YOL009C, Q92328)

Metabolites:
Coenzyme A; Glycerol 3-phosphate; Pyrophosphate; LPA(16:0/0:0); Cytidine triphosphate; Palmityl-CoA; Dihydroxyacetone phosphate; Cytidine monophosphate; NADPH; NADP; hexadec-2-enoyl-CoA; palmitoyl-CoA; hydron; water; phosphate; PA(16:0/16:1(9Z)); CL(10:0/10:0/16:1(9Z)/24:1(11Z)); 1-MLCL(0:0/10:0/10:0/16:1(9Z)); 2-MLCL(10:0/10:0/16:1(9Z)/0:0); CDP-DG(10:0/10:0); CDP-DG(16:1(9Z)/24:1(11Z)); PA(10:0/10:0); Glycerone phosphate; PG(10:0/10:0); PGP(10:0/10:0)

Pathway: Cardiolipin Biosynthesis CL(10:0/10:0/16:1(9Z)/24:1(11Z)) (PW003572)